One subsystem of cleanWorkspace (franciscozorrilla/Chalmers-iGEM2018), a genome-scale metabolic model of an organism or community that the file does not name: 10 reactions.

- 2,5-Diamino-6-hydroxy-4-(5'-phosphoribosylamino)-pyrimidine + water -> 5-Amino-6-(5'-phosphoribosylamino)uracil + Ammonium in the system. diaminohydroxyphosphoribosylaminopyrimidine deaminase (EC 3.5.4.26), no gene assigned.
- 10-Formyltetrahydrofolate + ADP + Phosphate <-> ATP + Formate + 5,6,7,8-Tetrahydrofolate in the system. formate-tetrahydrofolate ligase (EC 3.5.4.9), no gene assigned.
- 7,8-Dihydrofolate + NADPH <-> NADP+ + 5,6,7,8-Tetrahydrofolate in the system. dihydrofolate reductase (EC 1.5.1.3), no gene assigned.
- ADP + Phosphate + Tetrahydrofolyl-[Glu](2) <-> ATP + L-Glutamate + 5,6,7,8-Tetrahydrofolate in the system. Tetrahydrofolate:L-glutamate gamma-ligase (ADP-forming) (EC 6.3.2.17), no gene assigned.
- ATP + Dihydropteroate + L-Glutamate -> ADP + 7,8-Dihydrofolate + Phosphate in the system. dihydrofolate synthase (EC 6.3.2.12), no gene assigned.
- 10-Formyltetrahydrofolate <-> water + 5,10-Methenyltetrahydrofolate in the system. methenyltetrahydrofolate cyclohydrolase (EC 3.5.4.9), no gene assigned.
- 5,10-Methenyltetrahydrofolate + NADPH <-> 5,10-Methylenetetrahydrofolate + NADP+ in the system. methylenetetrahydrofolate dehydrogenase (NADP) (EC 1.5.1.5), no gene assigned.
- 3-Methyl-2-oxobutanoate + water + 5,10-Methylenetetrahydrofolate -> 2-Dehydropantoate + 5,6,7,8-Tetrahydrofolate in the system. 3-methyl-2-oxobutanoate hydroxymethyltransferase (EC 2.1.2.11), no gene assigned.
- D-Glycero-D-manno-heptose 7-phosphate <-> Sedoheptulose 7-phosphate in the system. sedoheptulose 7-phosphate isomerase (reversible) (EC 5.3.1.28), no gene assigned.
- ATP + Coenzyme A + Hexadecanoate <-> AMP + Diphosphate + Hexadecanoyl-CoA in the system. Long-chain carboxylate:CoA ligase (AMP-forming) (EC 6.2.1.3), no gene assigned.

Subsystem: Metabolic pathways